KBase model GCF_000092045.1: Lipopolysaccharide Biosynthesis / Recycling
Organism: Rhizobium etli CFN 42
10 reactions.
The model file names no subsystems; reactions are grouped by the subsystem or pathway that their identifiers have in BiGG, VMH, KEGG or MetaCyc, so a group may be only a fragment of its pathway.

reaction | equation | compartment | EC | gene rule | PMID
rxn08708_c0: LPS heptose kinase I (LPS core synthesis) | ATP + heptosyl-heptosyl-kdo2-lipidA => ADP + 4 H+ + phospho-heptosyl-heptosyl-kdo2-lipidA | cytosol | - | - | -
rxn08712_c0: heptosyltransferase III (LPS core synthesis) | ADP-L-glycero-D-manno-heptose + phospho-heptosyl-heptosyl-kdo2-lipidA => ADP + heptosyl-phospho-heptosyl-heptosyl-kdo2-lipidA | cytosol | - | - | -
rxn08709_c0: LPS heptose kinase II (LPS core synthesis) | ATP + heptosyl-phospho-heptosyl-heptosyl-kdo2-lipidA => ADP + H+ + phospho-heptosyl-phospho-heptosyl-heptosyl-kdo2-lipidA | cytosol | - | - | -
rxn08954_c0: 3-deoxy-D-manno-octulosonic acid transferase III (LPS core biosynthesis) | CMP-KDO + phospho-heptosyl-phospho-heptosyl-heptosyl-kdo2-lipidA => CMP + H+ + kdo-phospho-heptosyl-phospho-heptosyl-heptosyl-kdo2-lipidA | cytosol | - | - | -
rxn09225_c0: rhamnosyltransferase I (LPS core biosynthesis) | 4 H+ + dTDP-rhamnose + kdo-phospho-heptosyl-phospho-heptosyl-heptosyl-kdo2-lipidA => dTDP + inner core oligosaccharide lipid A | cytosol | - | - | -
rxn08618_c0: glucosyltransferase I (LPS core synthesis) | UDP-glucose + inner core oligosaccharide lipid A => UDP + 4 H+ + glucosyl-inner core oligosaccharide lipid A | cytosol | - | - | -
rxn08583_c0: galactosyltransferase I (LPS core synthesis) | UDP-glucose + glucosyl-inner core oligosaccharide lipid A => UDP + galactosyl-glucosyl-inner core oligosaccharide lipid A | cytosol | - | - | -
rxn08619_c0: glucosyltransferase II (LPS core synthesis) | UDP-glucose + galactosyl-glucosyl-inner core oligosaccharide lipid A => UDP + glucosyl-galactosyl-glucosyl-inner core oligosaccharide lipid A | cytosol | - | - | -
rxn08620_c0: glucosyltransferase III (LPS core synthesis) | UDP-glucose + glucosyl-galactosyl-glucosyl-inner core oligosaccharide lipid A => UDP + glucosyl-glucosyl-galactosyl-glucosyl-inner core oligosaccharide lipid A | cytosol | - | - | -
rxn08713_c0: heptosyltransferase IV (LPS core synthesis) | ADP-L-glycero-D-manno-heptose + glucosyl-glucosyl-galactosyl-glucosyl-inner core oligosaccharide lipid A => ADP + core oligosaccharide lipid A | cytosol | - | - | -